Gut microbiome atlas model msp_0289: Lysine biosynthesis
Organism: Fusobacterium varium (metagenomic species pangenome msp_0289)
12 reactions.
The model file names no subsystems; reactions are grouped by the subsystem or pathway that their identifiers have in BiGG, VMH, KEGG or MetaCyc, so a group may be only a fragment of its pathway.

1. L-2-Aminoadipate:2-oxoglutarate aminotransferase, EC 2.6.1.39
   2-Oxoglutarate + L-2-Aminoadipate ⇌ L-Glutamate + 2-Oxoadipate  (cytosol)

2. Acetyl-L,L-diaminopimelate aminotransferase, EC 2.6.1.-
   2-Oxoglutarate + N-acetyl-LL-2,6-diaminopimelate ⇌ L-Glutamate + L-2-Acetamido-6-oxopimelate  (cytosol)

3. Acetyl-CoA:L-2,3,4,5-tetrahydrodipicolinate N2-acetyltransferase, EC 2.3.1.89
   H2O + Acetyl-CoA + tetrahydrodipicolinate ⇌ CoA + L-2-Acetamido-6-oxopimelate  (cytosol)

4. N6-Acetyl-LL-2,6-diaminoheptanedioate amidohydrolase, EC 3.5.1.47
   H2O + N-acetyl-LL-2,6-diaminopimelate → Acetate + LL-2,6-Diaminopimelate  (cytosol)

5. N-Succinyl-LL-2,6-diaminoheptanedioate amidohydrolase, EC 3.5.1.18
   H2O + N-Succinyl-L-2,6-diaminopimelate ⇌ Succinate + LL-2,6-Diaminopimelate  (cytosol)

6. LL-2,6-Diaminoheptanedioate 2-epimerase, EC 5.1.1.7
   LL-2,6-Diaminopimelate ⇌ meso-2,6-Diaminopimelate  (cytosol)

7. meso-2,6-Diaminoheptanedioate carboxy-lyase, EC 4.1.1.20
   H+ + meso-2,6-Diaminopimelate → CO2 + L-Lysine  (cytosol)

8. UDP-N-acetylmuramoyl-L-alanyl-D-glutamate:meso-2,6-, EC 6.3.2.13
   ATP + meso-2,6-Diaminopimelate + UDP-N-acetylmuramoyl-L-alanyl-D-glutamate → ADP + Phosphate + H+ + UDP-N-acetylmuramoyl-L-alanyl-D-gamma-glutamyl-meso-2-6-diaminopimelate  (cytosol)

9. UDP-N-acetylmuramoyl-L-alanyl-D-glutamyl-meso-2,6-, EC 6.3.2.10, 6.3.2.15
   ATP + Ala-Ala + UDP-N-acetylmuramoyl-L-alanyl-D-gamma-glutamyl-meso-2-6-diaminopimelate → ADP + Phosphate + H+ + UDP-N-acetylmuramoyl-L-alanyl-D-glutamyl-6-carboxy-L-lysyl-D-alanyl- D-alanine  (cytosol)

10. Succinyl-CoA:2,3,4,5-tetrahydropyridine-2,6-dicarboxylate, EC 2.3.1.117
   CoA + N-Succinyl-L-2-amino-6-oxopimelate → H2O + Succinyl-CoA + tetrahydrodipicolinate  (cytosol)

11. 2,3,4,5-Tetrahydrodipicolinate:NAD+ oxidoreductase, EC 1.3.1.26
   NAD + tetrahydrodipicolinate ⇌ NADH + H+ + Dihydrodipicolinate  (cytosol)

12. 2,3,4,5-Tetrahydrodipicolinate:NADP+ oxidoreductase, EC 1.3.1.26
   NADP + tetrahydrodipicolinate ⇌ NADPH + H+ + Dihydrodipicolinate  (cytosol)